Ruminococcus_gnavus (ChildrenGutMicrobialGEMs): Streptomycin biosynthesis
Organism: Mediterraneibacter gnavus
5 reactions.

1. dTTP:alpha-D-glucose-1-phosphate thymidylyltransferase, EC 2.7.7.24
   TTP + Glucose-1-phosphate ⇌ dTDPglucose + PPi  (cyrosol)

2. dTDPglucose 4,6-hydro-lyase, EC 4.2.1.46
   dTDPglucose → H2O + dTDP-4-oxo-6-deoxy-D-glucose  (cyrosol)

3. dTDP-4-dehydro-6-deoxy-D-glucose 3,5-epimerase, EC 5.1.3.13
   dTDP-4-oxo-6-deoxy-D-glucose ⇌ dTDP-4-oxo-L-rhamnose  (cyrosol)

4. dTDP-6-deoxy-L-mannose:NADP+ 4-oxidoreductase, EC 1.1.1.133
   NADP + dTDP-rhamnose ⇌ H+ + NADPH + dTDP-4-oxo-L-rhamnose  (cyrosol)

5. ATP:D-glucose 6-phosphotransferase, EC 2.7.1.1
   ATP + D-Glucose ⇌ ADP + D-glucose-6-phosphate  (cyrosol)